A KEGG organism pathway
Organism: Cupriavidus sp. DF5525 (Prokaryotes > Bacteria > Betaproteobacteria > Cupriavidus)
Projected from a reference pathway through KEGG orthologs, so not all of it need apply to this organism.
Only part of this genome's gene assignments is listed here.

## Genes
groL (ABNX08_003600): chaperonin GroEL [K04077; EC 5.6.1.7]
groL (ABNX08_008715): chaperonin GroEL [K04077; EC 5.6.1.7]
groL (ABNX08_008945): chaperonin GroEL [K04077; EC 5.6.1.7]

This pathway is Integrated stress response (ISR) signaling pathway - Cupriavidus sp. DF5525.
KEGG pathway cupd04156
Class: Cellular Processes > Cell growth and death
